Vancomycin resistance - Dolichospermum sp. DL01
KEGG pathway doc01502
Organism: Dolichospermum sp. DL01 (Prokaryotes > Bacteria > Cyanobacteriota > Dolichospermum)
Genes are placed on KEGG's reference pathway by orthology. The organism may not use every step.
Only part of this genome's gene assignments is listed here.
Class: Human Diseases > Drug resistance: antimicrobial

Genes
- HEQ26_07545: phospho-N-acetylmuramoyl-pentapeptide-transferase [K01000; EC 2.7.8.13]
- HEQ26_01520: alanine racemase [K01775; EC 5.1.1.1]
- HEQ26_14330: D-alanine--D-alanine ligase [K01921; EC 6.3.2.4]
- murG (HEQ26_19140): UDP-N-acetylglucosamine--N-acetylmuramyl-(pentapeptide) pyrophosphoryl-undecaprenol N-acetylglucosamine transferase [K02563; EC 2.4.1.227]
